Cardiolipin Biosynthesis CL(15:0/18:2(9Z,11Z)/a-21:0/22:0) (SMP0221976)

Organism: Homo sapiens
Category: Metabolite Pathway / Metabolic

Description
Cardiolipin (CL) is an important component of the inner mitochondrial membrane where it constitutes about 20% of the total lipid composition. It is essential for the optimal function of numerous enzymes that are involved in mitochondrial energy metabolism (Wikipedia). Cardiolipin biosynthesis occurs mainly in the mitochondria, but there also exists an alternative synthesis route for CDP-diacylglycerol that takes place in the endoplasmic reticulum. This second route may supplement this pathway. All membrane-localized enzymes are coloured dark green in the image. First, dihydroxyacetone phosphate (or glycerone phosphate) from glycolysis is used by the cytosolic enzyme glycerol-3-phosphate dehydrogenase [NAD(+)] to synthesize sn-glycerol 3-phosphate. Second, the mitochondrial outer membrane enzyme glycerol-3-phosphate acyltransferase esterifies an acyl-group to the sn-1 position of sn-glycerol 3-phosphate to form 1-acyl-sn-glycerol 3-phosphate (lysophosphatidic acid or LPA). Third, the enzyme 1-acyl-sn-glycerol-3-phosphate acyltransferase converts LPA into phosphatidic acid (PA or 1,2-diacyl-sn-glycerol 3-phosphate) by esterifying an acyl-group to the sn-2 position of the glycerol backbone. PA is then transferred to the inner mitochondrial membrane to continue cardiolipin synthesis. Fourth, magnesium-dependent phosphatidate cytidylyltransferase catalyzes the conversion of PA into CDP-diacylglycerol. Fifth, CDP-diacylglycerol--glycerol-3-phosphate 3-phosphatidyltransferase synthesizes phosphatidylglycerophosphate (PGP). Sixth, phosphatidylglycerophosphatase and protein-tyrosine phosphatase dephosphorylates PGP to form phosphatidylglycerol (PG). Last, cardiolipin synthase catalyzes the synthesis of cardiolipin by transferring a phosphatidyl group from a second CDP-diacylglycerol to PG. It requires a divalent metal cation cofactor.

Reactions among these elements
1. Dihydroxyacetone phosphate + NADH => Glycerol 3-phosphate + NAD; catalysed by Glycerol-3-phosphate dehydrogenase [NAD(+)], cytoplasmic (GPD1)
2. CDP-DG(15:0/15:0) + Glycerol 3-phosphate => PGP(15:0/15:0) + Cytidine monophosphate; catalysed by CDP-diacylglycerol--glycerol-3-phosphate 3-phosphatidyltransferase, mitochondrial

Proteins
Glycerol-3-phosphate dehydrogenase [NAD(+)], cytoplasmic (GPD1, P21695); 1-Acyl-sn-glycerol-3-phosphate acyltransferase epsilon (AGPAT5, Q9NUQ2); Phosphatidate cytidylyltransferase 2 (CDS2, O95674); CDP-diacylglycerol--glycerol-3-phosphate 3-phosphatidyltransferase, mitochondrial (PGS1, Q32NB8); Phosphatidylglycerophosphatase and protein-tyrosine phosphatase 1 (PTPMT1, Q8WUK0); Cardiolipin synthase (CRLS1, Q9UJA2); Glycerol-3-phosphate acyltransferase

Genes in the diagram
GPAM

Metabolites
CDP-DG(15:0/15:0); Coenzyme A; Cytidine monophosphate; Cytidine triphosphate; Dihydroxyacetone phosphate; Glycerol 3-phosphate; Hydrogen Ion; LysoPA(15:0/0:0); NAD; NADH; Oleoyl-CoA; PA(15:0/15:0); PG(16:0/16:0); PGP(15:0/15:0); Phosphate; Pyrophosphate; Tetradecanoyl-CoA ; Water

References
PMID 16678169, PMID 21173190, PMID 22409430, PMID 18238778, PMID 24549054, PMID 7772607, PMID 14702039, PMID 17974005